One subsystem of Path2Models BMID000000142595, a genome-scale metabolic model of Streptococcus dysgalactiae subsp. equisimilis (strain ATCC 12394 / D166B): 5 reactions and 5 genes.
The model assigns no subsystems; reactions are grouped by the KEGG pathway of their KEGG reaction, so a group may be only a fragment of its pathway. Arrows are two-way because the pipeline did not curate directions.

- Thiamin triphosphate + ADP <-> ATP + Thiamine diphosphate in the intracellular. ATP:thiamine-diphosphate phosphotransferase (EC 2.7.4.15, 2.7.6.2), encoded by SDE12394_09665.
- H(+) + AMP + Thiamine diphosphate <-> ATP + Thiamine in the intracellular. ATP:thiamine diphosphotransferase (EC 2.7.6.2), encoded by SDE12394_09665.
- Thiamin triphosphate + H2O <-> H(+) + Thiamine diphosphate + phosphate in the intracellular. Thiamin-triphosphate phosphohydrolase (EC 3.6.1.28), encoded by SDE12394_09665.
- L-cysteine zwitterion + [Enzyme]-cysteine <-> L-alanine zwitterion + [Enzyme]-S-sulfanylcysteine in the intracellular. L-cysteine:[ThiI] sulfurtransferase (EC 2.8.1.7), encoded by SDE12394_01640 or SDE12394_04210 or SDE12394_04980.
- [Enzyme]-S-sulfanylcysteine + C15813 <-> C15814 in the intracellular. R07461, encoded by SDE12394_04215.

Genes: SDE12394_09665, SDE12394_04215, SDE12394_01640, SDE12394_04210, SDE12394_04980

Subsystem: Thiamine metabolism